One subsystem of AGORA2 Citrobacter freundii ATCC 8090, a genome-scale metabolic model of Citrobacter freundii ATCC 8090, version 2.01: 12 reactions and 9 genes.

- Acetyl-CoA + Butanoyl-CoA <-> 3-Oxohexanoyl-CoA + CoA in the cytosol. acetyl-CoA C-acyltransferase (butanoyl-CoA) (r) (EC 2.3.1.16), encoded by ((g.23271.CDS.4574 or g.23271.CDS.2626 or g.23271.CDS.297)) or ((g.23271.CDS.4574 or g.23271.CDS.3749 or g.23271.CDS.297 or g.23271.CDS.2626)).
- Acetyl-CoA + Hexanoyl-CoA (n-C6:0CoA) <-> 3-Oxooctanoyl-CoA + CoA in the cytosol. acetyl-CoA C-acyltransferase (hexanoyl-CoA) (r) (EC 2.3.1.16), encoded by g.23271.CDS.2626 or g.23271.CDS.297 or g.23271.CDS.4574.
- Acetyl-CoA + Octanoyl-CoA (n-C8:0CoA) <-> 3-Oxodecanoyl-CoA + CoA in the cytosol. acetyl-CoA C-acyltransferase (octanoyl-CoA) (r) (EC 2.3.1.16), encoded by g.23271.CDS.4574 or g.23271.CDS.2626 or g.23271.CDS.297.
- Acetyl-CoA + Decanoyl-CoA (n-C10:0CoA) <-> 3-Oxododecanoyl-CoA + CoA in the cytosol. acetyl-CoA C-acyltransferase (decanoyl-CoA) (r) (EC 2.3.1.16), encoded by g.23271.CDS.2626 or g.23271.CDS.297 or g.23271.CDS.4574.
- Acetyl-CoA + Dodecanoyl-CoA (n-C12:0CoA) <-> 3-Oxotetradecanoyl-CoA + CoA in the cytosol. acetyl-CoA C-acyltransferase (dodecanoyl-CoA) (r) (EC 2.3.1.16), encoded by g.23271.CDS.4574 or g.23271.CDS.2626 or g.23271.CDS.297.
- Acetyl-CoA + Tetradecanoyl-CoA (n-C14:0CoA) <-> 3-oxopalmitoyl-CoA(4-) + CoA in the cytosol. acetyl-CoA C-acyltransferase (tetradecanoyl-CoA) (r) (EC 2.3.1.16), encoded by g.23271.CDS.297 or g.23271.CDS.2626 or g.23271.CDS.4574.
- Acetyl-CoA + ATP + Bicarbonate -> ADP + H+ + Malonyl-CoA + phosphate in the cytosol. Acetyl Coenzyme A Carboxylase (EC 6.4.1.2), encoded by 1006003.3.peg.1133.
- acyl carrier protein + Malonyl-CoA <-> CoA + Malonyl-[acyl-carrier protein] in the cytosol. Malonyl Coenzyme A-Acp Transacylase (EC 2.3.1.85), encoded by 1006003.3.peg.1133.
- gamma-butyrobetainyl-CoA + NAD+ <-> crotonobetainyl-CoA + H+ + NADH in the cytosol. Butyrobetainyl-CoA conversion to crotonobetainyl-CoA, no gene assigned.
- L-Carnitine + crotonobetainyl-CoA <-> L-Carnitinyl-CoA + crotonobetaine in the cytosol. crotonobetainyl-CoA: carnitine CoA transferase (EC 2.8.3.21), encoded by g.23271.CDS.1454.
- H2O + Octanoyl-ACP (n-C8:0ACP) -> acyl carrier protein + H+ + octanoate (n-C8:0) in the cytosol. fatty-acyl-ACP hydrolase (EC 3.1.2.21), encoded by g.23271.CDS.3998.
- acyl carrier protein + Acetyl-CoA <-> Acetyl-ACP + CoA in the cytosol. Acetyl Coenzyme A Acp Transacylase (EC 2.3.1.38), encoded by (g.23271.CDS.164) and (g.23271.CDS.657).

Subsystem: Fatty acid oxidation